# Cardiolipin Biosynthesis CL(13:0/i-13:0/16:0/21:0) (SMP0197038)

Organism: Homo sapiens
Category: Metabolite Pathway / Metabolic

## Reactions among these elements
1. Dihydroxyacetone phosphate + NADH => Glycerol 3-phosphate + NAD; enzyme: Glycerol-3-phosphate dehydrogenase [NAD(+)], cytoplasmic (GPD1)

## Proteins
Glycerol-3-phosphate dehydrogenase [NAD(+)], cytoplasmic (GPD1, P21695); 1-Acyl-sn-glycerol-3-phosphate acyltransferase epsilon (AGPAT5, Q9NUQ2); Phosphatidate cytidylyltransferase 2 (CDS2, O95674); CDP-diacylglycerol--glycerol-3-phosphate 3-phosphatidyltransferase, mitochondrial (PGS1, Q32NB8); Phosphatidylglycerophosphatase and protein-tyrosine phosphatase 1 (PTPMT1, Q8WUK0); Cardiolipin synthase (CRLS1, Q9UJA2); Glycerol-3-phosphate acyltransferase

## Genes in the diagram
GPAM

## Metabolites
Coenzyme A; Cytidine monophosphate; Cytidine triphosphate; Dihydroxyacetone phosphate; Glycerol 3-phosphate; Hydrogen Ion; Isotridecanoyl-CoA; NAD; NADH; PG(16:0/16:0); Phosphate; Pyrophosphate; Tridecanoyl-CoA; Water

## Summary
Cardiolipin (CL) is an important component of the inner mitochondrial membrane where it constitutes about 20% of the total lipid composition. It is essential for the optimal function of numerous enzymes that are involved in mitochondrial energy metabolism (Wikipedia). Cardiolipin biosynthesis occurs mainly in the mitochondria, but there also exists an alternative synthesis route for CDP-diacylglycerol that takes place in the endoplasmic reticulum. This second route may supplement this pathway. All membrane-localized enzymes are coloured dark green in the image. First, dihydroxyacetone phosphate (or glycerone phosphate) from glycolysis is used by the cytosolic enzyme glycerol-3-phosphate dehydrogenase [NAD(+)] to synthesize sn-glycerol 3-phosphate. Second, the mitochondrial outer membrane enzyme glycerol-3-phosphate acyltransferase esterifies an acyl-group to the sn-1 position of sn-glycerol 3-phosphate to form 1-acyl-sn-glycerol 3-phosphate (lysophosphatidic acid or LPA). Third, the enzyme 1-acyl-sn-glycerol-3-phosphate acyltransferase converts LPA into phosphatidic acid (PA or 1,2-diacyl-sn-glycerol 3-phosphate) by esterifying an acyl-group to the sn-2 position of the glycerol backbone. PA is then transferred to the inner mitochondrial membrane to continue cardiolipin synthesis. Fourth, magnesium-dependent phosphatidate cytidylyltransferase catalyzes the conversion of PA into CDP-diacylglycerol. Fifth, CDP-diacylglycerol--glycerol-3-phosphate 3-phosphatidyltransferase synthesizes phosphatidylglycerophosphate (PGP). Sixth, phosphatidylglycerophosphatase and protein-tyrosine phosphatase dephosphorylates PGP to form phosphatidylglycerol (PG). Last, cardiolipin synthase catalyzes the synthesis of cardiolipin by transferring a phosphatidyl group from a second CDP-diacylglycerol to PG. It requires a divalent metal cation cofactor.

## References
PMID 16678169, PMID 21173190, PMID 22409430, PMID 16460752, PMID 24549054, PMID 7772607, PMID 14702039, PMID 17974005